Organism: Saccharomyces cerevisiae S288C
Source: YMDB

## Proteins
Probable 1-acyl-sn-glycerol-3-phosphate acyltransferase (SLC1, YDL052C, P33333); Glycerol-3-phosphate O-acyltransferase 1 (GPT1, YBL011W, P32784); Glycerol-3-phosphate O-acyltransferase 2 (GPT2, YKR067W, P36148); Lysophospholipid acyltransferase (ALE1, YOR175C, Q08548); CDP-diacylglycerol--glycerol-3-phosphate 3-phosphatidyltransferase (PGS1, YCL004W, P25578); Phosphatidate cytidylyltransferase (CDS1, YBR029C, P38221); Cardiolipin synthase (CRD1, YDL142C, Q07560); Lipase 5 (TGL5, YOR081C, Q12043); Lipase 4 (TGL4, YKR089C, P36165); Phosphatidylglycerophosphatase GEP4, mitochondrial (GEP4, YHR100C, P38812); Taz1p (N1NWI7); Cld1p (N1P9W4); Mitochondrial distribution and morphology protein 35 (MDM35, YKL053C-A, O60200); Mitochondrial distribution and morphology protein 10 (MDM10, YAL010C, P18409); Maintenance of mitochondrial morphology protein 1 (MMM1, YLL006W, P41800); Mitochondrial distribution and morphology protein 34 (MDM34, YGL219C, P53083); Phosphatidate cytidylyltransferase, mitochondrial (TAM41, YGR046W, P53230); Protein UPS1, mitochondrial (UPS1, YLR193C, Q05776); Lysophosphatidic acid:oleoyl-CoA acyltransferase 1 (LOA1, YPR139C, Q06508); Mitochondrial distribution and morphology protein 12 (MDM12, YOL009C, Q92328)

## Metabolites
Coenzyme A; Glycerol 3-phosphate; Pyrophosphate; LPA(16:0/0:0); Cytidine triphosphate; Palmityl-CoA; Dihydroxyacetone phosphate; Cytidine monophosphate; NADPH; NADP; hexadec-2-enoyl-CoA; palmitoyl-CoA; hydron; water; phosphate; PA(16:0/16:1(9Z)); CL(14:0/14:1(11Z)/16:0/26:1(11Z)); 1-MLCL(0:0/16:0/16:0/16:0); 2-MLCL(16:0/16:0/16:0/0:0); CDP-DG(14:0/14:1(11Z)); CDP-DG(16:0/26:1(11Z)); PA(14:0/14:1(11Z)); PGP(16:0/16:0); PG(16:0/16:0); Glycerone phosphate

## Reactions of these enzymes among the pathway's metabolites
1. PA(14:0/14:1(11Z)) + Hydrogen Ion + Cytidine triphosphate => Pyrophosphate + CDP-DG(14:0/14:1(11Z)); enzyme: Phosphatidate cytidylyltransferase (CDS1), Phosphatidate cytidylyltransferase, mitochondrial (TAM41)
2. CDP-DG(14:0/14:1(11Z)) + Glycerol 3-phosphate => PGP(16:0/16:0) + Hydrogen Ion + Cytidine monophosphate; enzyme: CDP-diacylglycerol--glycerol-3-phosphate 3-phosphatidyltransferase (PGS1)
3. PGP(16:0/16:0) + water => phosphate + PG(16:0/16:0); enzyme: Phosphatidylglycerophosphatase GEP4, mitochondrial (GEP4)
4. PG(16:0/16:0) + CDP-DG(16:0/26:1(11Z)) => Cytidine monophosphate + Hydrogen Ion + CL(14:0/14:1(11Z)/16:0/26:1(11Z)); enzyme: Cardiolipin synthase (CRD1)
5. CL(14:0/14:1(11Z)/16:0/26:1(11Z)) => 1-MLCL(0:0/16:0/16:0/16:0); enzyme: Cld1p (N1P9W4)
6. 2-MLCL(16:0/16:0/16:0/0:0) => CL(14:0/14:1(11Z)/16:0/26:1(11Z)); enzyme: Taz1p (N1NWI7)

Pathway: Cardiolipin Biosynthesis CL(14:0/14:1(11Z)/16:0/26:1(11Z)) (PW008351)